One subsystem of Gut microbiome atlas model msp_0134, a genome-scale metabolic model of Megamonas funiformis == rupellensis (metagenomic species pangenome msp_0134): 7 reactions.
The model file names no subsystems; reactions are grouped by the subsystem or pathway that their identifiers have in BiGG, VMH, KEGG or MetaCyc, so a group may be only a fragment of its pathway.

- D-arabino-6-Phospho-hex-3-ulose <-> D-fructose-6-phosphate in the cytosol. rxn03644 (EC 5.-.-.-), no gene assigned.
- ATP + D-fructose-6-phosphate -> ADP + D-fructose-1,6-bisphosphate in the cytosol. ATP:D-fructose-6-phosphate 1-phosphotransferase (EC 2.7.1.11), no gene assigned.
- H2O + D-fructose-1,6-bisphosphate -> Phosphate + H+ + D-fructose-6-phosphate in the cytosol. D-Fructose-1,6-bisphosphate 1-phosphohydrolase (EC 3.1.3.11), no gene assigned.
- D-fructose-1,6-bisphosphate <-> Glycerone-phosphate + Glyceraldehyde3-phosphate in the cytosol. D-Fructose-1,6-bisphosphate D-glyceraldehyde-3-phosphate-lyase (EC 4.1.2.13), no gene assigned.
- Coenzyme F420 + H2 -> Reduced coenzyme F420 in the cytosol. Hydrogen:(acceptor) oxidoreductase (EC 1.12.98.1), no gene assigned.
- H2O + Formylmethanofuran <-> Formate + Methanofuran in the cytosol. rxn07849 (EC 1.2.99.5), no gene assigned.
- NADP + Formate -> NADPH + CO2 in the cytosol. Formate:NADP+ oxidoreductase (EC 1.2.1.43), no gene assigned.

Subsystem: Methane metabolism